One subsystem of Lactobacillus plantarum strain RI-514 (Tjmoutinho/Lactobacillus), a genome-scale metabolic model of Lactiplantibacillus plantarum: 12 reactions and 18 genes.
The model file names no subsystems; reactions are grouped by the subsystem or pathway that their identifiers have in BiGG, VMH, KEGG or MetaCyc, so a group may be only a fragment of its pathway.

1. Xylitol:NAD+ 2-oxidoreductase (D-xylulose-forming), EC 1.1.1.9
   NAD + Xylitol <-> NADH + H+ + D-Lyxulose  (cytosol)
   Genes: 1590_._383_._peg_._795

2. D-xylose aldose-ketose-isomerase, EC 5.3.1.5
   Xylose <-> D-Lyxulose  (cytosol)
   Genes: 1590_._383_._peg_._1947

3. ATP:D-ribulose 5-phosphotransferase, EC 2.7.1.16, 2.7.1.47
   ATP + D-Ribulose <-> ADP + H+ + D-Ribulose5-phosphate  (cytosol)
   Genes: 1590_._383_._peg_._2650 or 1590_._383_._peg_._936

4. UTP:alpha-D-glucose-1-phosphate uridylyltransferase, EC 2.7.7.9
   UTP + Glucose-1-phosphate <-> PPi + UDP-glucose  (cytosol)
   Genes: 1590_._383_._peg_._1813

5. rxn05122, EC 3.2.1.67
   H2O + Digalacturonate <-> 2 D-Galacturonate  (cytosol)
   Genes: 1590_._383_._peg_._2591

6. ATP:L-xylulose 1-phosphotransferase, EC 2.7.1.5
   ATP + L-Lyxulose <-> ADP + H+ + L-Xylulose 1-phosphate  (cytosol)
   Genes: 1590_._383_._peg_._2625

7. L-xylulose 1-phosphate glycolaldehyde-lyase (glycerone-phosphate-forming), EC 4.1.2.19
   L-Xylulose 1-phosphate <-> Glycerone-phosphate + Glycolaldehyde  (cytosol)
   Genes: 1590_._383_._peg_._1037 or 1590_._383_._peg_._2655

8. L-Arabitol:NADP+ 1-oxidoreductase, EC 1.1.1.21
   NADP + L-Lyxitol <-> NADPH + H+ + L-Arabinose  (cytosol)
   Genes: 1590_._383_._peg_._1627 or 1590_._383_._peg_._2349 or 1590_._383_._peg_._910

9. L-Arabinose aldose-ketose-isomerase, EC 5.3.1.4
   L-Arabinose <-> L-Ribulose  (cytosol)
   Genes: 1590_._383_._peg_._2652 or 1590_._383_._peg_._1824

10. ATP:L-ribulose 5-phosphotransferase, EC 2.7.1.16
   ATP + L-Ribulose <-> ADP + H+ + L-ribulose-5-phosphate  (cytosol)
   Genes: 1590_._383_._peg_._2650

11. L-ribulose-5-phosphate 4-epimerase, EC 5.1.3.4
   L-ribulose-5-phosphate <-> D-Xylulose5-phosphate  (cytosol)
   Genes: 1590_._383_._peg_._2651

12. L-ribulose-5-phosphate 3-epimerase, EC 5.-.-.-, 5.1.3.1, 5.1.3.22
   L-ribulose-5-phosphate <-> L-Xylulose 5-phosphate  (cytosol)
   Genes: 1590_._383_._peg_._2233 or 1590_._383_._peg_._716 or 1590_._383_._peg_._980

Genes: 1590_._383_._peg_._795, 1590_._383_._peg_._2651, 1590_._383_._peg_._2650, 1590_._383_._peg_._936, 1590_._383_._peg_._2652, 1590_._383_._peg_._1824, 1590_._383_._peg_._1947, 1590_._383_._peg_._1813, 1590_._383_._peg_._2591, 1590_._383_._peg_._2625, 1590_._383_._peg_._2233, 1590_._383_._peg_._716, 1590_._383_._peg_._980, 1590_._383_._peg_._1627, 1590_._383_._peg_._2349, 1590_._383_._peg_._910, 1590_._383_._peg_._1037, 1590_._383_._peg_._2655

Subsystem: Pentose and glucuronate interconversions